ecModel_batch (SysBioChalmers/EnzymeConstrained_humanModels): Protein assembly
Organism: Homo sapiens
25 reactions and 13 genes.

1. HMR_5151
   1827 ATP + 13 glycyl-tRNA(gly) + 1828 H2O + 63 L-alanyl-tRNA(ala) + 27 L-arginyl-tRNA(arg) + 17 L-asparaginyl-tRNA(asn) + 36 L-aspartyl-tRNA(asp) + 35 L-cysteinyl-tRNA(cys) + 20 L-glutaminyl-tRNA(gln) + 62 L-glutamyl-tRNA(glu) + 16 L-histidyl-tRNA(his) + 9 L-isoleucyl-tRNA(ile) + 64 L-leucyl-tRNA(leu) + 60 L-lysyl-tRNA(lys) + 7 L-methionyl-tRNA(met) + 35 L-phenylalanyl-tRNA(phe) + 24 L-prolyl-tRNA(pro) + 28 L-seryl-tRNA(ser) + 29 L-threonyl-tRNA(thr) + 2 L-tryptophanyl-tRNA(trp) + 19 L-tyrosyl-tRNA(tyr) + 43 L-valyl-tRNA(val) → 1827 ADP + albumin + 2425 H+ + 1827 Pi + 63 tRNA(ala) + 27 tRNA(arg) + 17 tRNA(asn) + 36 tRNA(asp) + 35 tRNA(cys) + 20 tRNA(gln) + 62 tRNA(glu) + 13 tRNA(gly) + 16 tRNA(his) + 9 tRNA(ile) + 64 tRNA(leu) + 60 tRNA(lys) + 7 tRNA(met) + 35 tRNA(phe) + 24 tRNA(pro) + 28 tRNA(ser) + 29 tRNA(thr) + 2 tRNA(trp) + 19 tRNA(tyr) + 43 tRNA(val)  (cytosol)
   Genes: ALB

2. HMR_5152
   1269 ATP + 16 glycyl-tRNA(gly) + 1270 H2O + 34 L-alanyl-tRNA(ala) + 16 L-arginyl-tRNA(arg) + 19 L-asparaginyl-tRNA(asn) + 25 L-aspartyl-tRNA(asp) + 3 L-cysteinyl-tRNA(cys) + 17 L-glutaminyl-tRNA(gln) + 29 L-glutamyl-tRNA(glu) + 9 L-histidyl-tRNA(his) + 20 L-isoleucyl-tRNA(ile) + 59 L-leucyl-tRNA(leu) + 26 L-lysyl-tRNA(lys) + 14 L-methionyl-tRNA(met) + 25 L-phenylalanyl-tRNA(phe) + 16 L-prolyl-tRNA(pro) + 30 L-seryl-tRNA(ser) + 29 L-threonyl-tRNA(thr) + 3 L-tryptophanyl-tRNA(trp) + 9 L-tyrosyl-tRNA(tyr) + 24 L-valyl-tRNA(val) → 1269 ADP + antichymotrypsin + 1680 H+ + 1269 Pi + 34 tRNA(ala) + 16 tRNA(arg) + 19 tRNA(asn) + 25 tRNA(asp) + 3 tRNA(cys) + 17 tRNA(gln) + 29 tRNA(glu) + 16 tRNA(gly) + 9 tRNA(his) + 20 tRNA(ile) + 59 tRNA(leu) + 26 tRNA(lys) + 14 tRNA(met) + 25 tRNA(phe) + 16 tRNA(pro) + 30 tRNA(ser) + 29 tRNA(thr) + 3 tRNA(trp) + 9 tRNA(tyr) + 24 tRNA(val)  (cytosol)
   Genes: SERPINA3

3. HMR_5153
   1254 ATP + 24 glycyl-tRNA(gly) + 1255 H2O + 26 L-alanyl-tRNA(ala) + 7 L-arginyl-tRNA(arg) + 19 L-asparaginyl-tRNA(asn) + 24 L-aspartyl-tRNA(asp) + 3 L-cysteinyl-tRNA(cys) + 18 L-glutaminyl-tRNA(gln) + 32 L-glutamyl-tRNA(glu) + 13 L-histidyl-tRNA(his) + 20 L-isoleucyl-tRNA(ile) + 51 L-leucyl-tRNA(leu) + 34 L-lysyl-tRNA(lys) + 10 L-methionyl-tRNA(met) + 27 L-phenylalanyl-tRNA(phe) + 19 L-prolyl-tRNA(pro) + 25 L-seryl-tRNA(ser) + 30 L-threonyl-tRNA(thr) + 3 L-tryptophanyl-tRNA(trp) + 6 L-tyrosyl-tRNA(tyr) + 27 L-valyl-tRNA(val) → 1254 ADP + antitrypsin + 1657 H+ + 1254 Pi + 26 tRNA(ala) + 7 tRNA(arg) + 19 tRNA(asn) + 24 tRNA(asp) + 3 tRNA(cys) + 18 tRNA(gln) + 32 tRNA(glu) + 24 tRNA(gly) + 13 tRNA(his) + 20 tRNA(ile) + 51 tRNA(leu) + 34 tRNA(lys) + 10 tRNA(met) + 27 tRNA(phe) + 19 tRNA(pro) + 25 tRNA(ser) + 30 tRNA(thr) + 3 tRNA(trp) + 6 tRNA(tyr) + 27 tRNA(val)  (cytosol)
   Genes: SERPINA1

4. HMR_5154
   13683 ATP + 207 glycyl-tRNA(gly) + 13684 H2O + 275 L-alanyl-tRNA(ala) + 150 L-arginyl-tRNA(arg) + 247 L-asparaginyl-tRNA(asn) + 233 L-aspartyl-tRNA(asp) + 25 L-cysteinyl-tRNA(cys) + 230 L-glutaminyl-tRNA(gln) + 298 L-glutamyl-tRNA(glu) + 115 L-histidyl-tRNA(his) + 285 L-isoleucyl-tRNA(ile) + 533 L-leucyl-tRNA(leu) + 357 L-lysyl-tRNA(lys) + 79 L-methionyl-tRNA(met) + 224 L-phenylalanyl-tRNA(phe) + 171 L-prolyl-tRNA(pro) + 392 L-seryl-tRNA(ser) + 300 L-threonyl-tRNA(thr) + 37 L-tryptophanyl-tRNA(trp) + 151 L-tyrosyl-tRNA(tyr) + 252 L-valyl-tRNA(val) → 13683 ADP + apoB100 + 18220 H+ + 13683 Pi + 275 tRNA(ala) + 150 tRNA(arg) + 247 tRNA(asn) + 233 tRNA(asp) + 25 tRNA(cys) + 230 tRNA(gln) + 298 tRNA(glu) + 207 tRNA(gly) + 115 tRNA(his) + 285 tRNA(ile) + 533 tRNA(leu) + 357 tRNA(lys) + 79 tRNA(met) + 224 tRNA(phe) + 171 tRNA(pro) + 392 tRNA(ser) + 300 tRNA(thr) + 37 tRNA(trp) + 151 tRNA(tyr) + 252 tRNA(val)  (cytosol)
   Genes: APOB

5. HMR_5155
   372 ATP + 6 glycyl-tRNA(gly) + 373 H2O + 11 L-alanyl-tRNA(ala) + 9 L-arginyl-tRNA(arg) + L-asparaginyl-tRNA(asn) + 8 L-aspartyl-tRNA(asp) + 2 L-cysteinyl-tRNA(cys) + 7 L-glutaminyl-tRNA(gln) + 5 L-glutamyl-tRNA(glu) + L-histidyl-tRNA(his) + 4 L-isoleucyl-tRNA(ile) + 20 L-leucyl-tRNA(leu) + 4 L-lysyl-tRNA(lys) + 5 L-methionyl-tRNA(met) + 3 L-phenylalanyl-tRNA(phe) + 9 L-prolyl-tRNA(pro) + 8 L-seryl-tRNA(ser) + 6 L-threonyl-tRNA(thr) + 4 L-tyrosyl-tRNA(tyr) + 11 L-valyl-tRNA(val) → 372 ADP + apo-[ACP] + 496 H+ + 372 Pi + 11 tRNA(ala) + 9 tRNA(arg) + tRNA(asn) + 8 tRNA(asp) + 2 tRNA(cys) + 7 tRNA(gln) + 5 tRNA(glu) + 6 tRNA(gly) + tRNA(his) + 4 tRNA(ile) + 20 tRNA(leu) + 4 tRNA(lys) + 5 tRNA(met) + 3 tRNA(phe) + 9 tRNA(pro) + 8 tRNA(ser) + 6 tRNA(thr) + 4 tRNA(tyr) + 11 tRNA(val)  (cytosol)

6. HMR_5156
   261 ATP + 3 glycyl-tRNA(gly) + 262 H2O + 3 L-alanyl-tRNA(ala) + L-arginyl-tRNA(arg) + L-asparaginyl-tRNA(asn) + 13 L-aspartyl-tRNA(asp) + L-cysteinyl-tRNA(cys) + 3 L-glutaminyl-tRNA(gln) + 9 L-glutamyl-tRNA(glu) + L-histidyl-tRNA(his) + 8 L-isoleucyl-tRNA(ile) + 10 L-leucyl-tRNA(leu) + 7 L-lysyl-tRNA(lys) + 5 L-methionyl-tRNA(met) + 3 L-phenylalanyl-tRNA(phe) + 5 L-prolyl-tRNA(pro) + 3 L-seryl-tRNA(ser) + L-threonyl-tRNA(thr) + 4 L-tyrosyl-tRNA(tyr) + 6 L-valyl-tRNA(val) → 261 ADP + 334 H+ + mitoApo-[ACP] + 261 Pi + 3 tRNA(ala) + tRNA(arg) + tRNA(asn) + 13 tRNA(asp) + tRNA(cys) + 3 tRNA(gln) + 9 tRNA(glu) + 3 tRNA(gly) + tRNA(his) + 8 tRNA(ile) + 10 tRNA(leu) + 7 tRNA(lys) + 5 tRNA(met) + 3 tRNA(phe) + 5 tRNA(pro) + 3 tRNA(ser) + tRNA(thr) + 4 tRNA(tyr) + 6 tRNA(val)  (cytosol)

7. HMR_5157
   249 ATP + 3 glycyl-tRNA(gly) + 250 H2O + 5 L-alanyl-tRNA(ala) + 4 L-arginyl-tRNA(arg) + L-asparaginyl-tRNA(asn) + 4 L-aspartyl-tRNA(asp) + 3 L-glutaminyl-tRNA(gln) + 8 L-glutamyl-tRNA(glu) + 4 L-isoleucyl-tRNA(ile) + 12 L-leucyl-tRNA(leu) + 9 L-lysyl-tRNA(lys) + 2 L-methionyl-tRNA(met) + 4 L-phenylalanyl-tRNA(phe) + 4 L-prolyl-tRNA(pro) + 9 L-seryl-tRNA(ser) + 3 L-threonyl-tRNA(thr) + L-tryptophanyl-tRNA(trp) + 7 L-valyl-tRNA(val) → 249 ADP + apoC1 + 333 H+ + 249 Pi + 5 tRNA(ala) + 4 tRNA(arg) + tRNA(asn) + 4 tRNA(asp) + 3 tRNA(gln) + 8 tRNA(glu) + 3 tRNA(gly) + 4 tRNA(ile) + 12 tRNA(leu) + 9 tRNA(lys) + 2 tRNA(met) + 4 tRNA(phe) + 4 tRNA(pro) + 9 tRNA(ser) + 3 tRNA(thr) + tRNA(trp) + 7 tRNA(val)  (cytosol)
   Genes: APOC1

8. HMR_5158
   303 ATP + 5 glycyl-tRNA(gly) + 304 H2O + 7 L-alanyl-tRNA(ala) + 2 L-arginyl-tRNA(arg) + L-asparaginyl-tRNA(asn) + 4 L-aspartyl-tRNA(asp) + 8 L-glutaminyl-tRNA(gln) + 8 L-glutamyl-tRNA(glu) + L-isoleucyl-tRNA(ile) + 15 L-leucyl-tRNA(leu) + 6 L-lysyl-tRNA(lys) + 3 L-methionyl-tRNA(met) + 4 L-phenylalanyl-tRNA(phe) + 5 L-prolyl-tRNA(pro) + 9 L-seryl-tRNA(ser) + 10 L-threonyl-tRNA(thr) + L-tryptophanyl-tRNA(trp) + 5 L-tyrosyl-tRNA(tyr) + 7 L-valyl-tRNA(val) → 303 ADP + apoC2 + 400 H+ + 303 Pi + 7 tRNA(ala) + 2 tRNA(arg) + tRNA(asn) + 4 tRNA(asp) + 8 tRNA(gln) + 8 tRNA(glu) + 5 tRNA(gly) + tRNA(ile) + 15 tRNA(leu) + 6 tRNA(lys) + 3 tRNA(met) + 4 tRNA(phe) + 5 tRNA(pro) + 9 tRNA(ser) + 10 tRNA(thr) + tRNA(trp) + 5 tRNA(tyr) + 7 tRNA(val)  (cytosol)
   Genes: APOC2

9. HMR_5159
   297 ATP + 3 glycyl-tRNA(gly) + 298 H2O + 15 L-alanyl-tRNA(ala) + 4 L-arginyl-tRNA(arg) + 7 L-aspartyl-tRNA(asp) + 6 L-glutaminyl-tRNA(gln) + 5 L-glutamyl-tRNA(glu) + L-histidyl-tRNA(his) + 11 L-leucyl-tRNA(leu) + 6 L-lysyl-tRNA(lys) + 3 L-methionyl-tRNA(met) + 4 L-phenylalanyl-tRNA(phe) + 3 L-prolyl-tRNA(pro) + 12 L-seryl-tRNA(ser) + 5 L-threonyl-tRNA(thr) + 3 L-tryptophanyl-tRNA(trp) + 2 L-tyrosyl-tRNA(tyr) + 9 L-valyl-tRNA(val) → 297 ADP + apoC3 + 394 H+ + 297 Pi + 15 tRNA(ala) + 4 tRNA(arg) + 7 tRNA(asp) + 6 tRNA(gln) + 5 tRNA(glu) + 3 tRNA(gly) + tRNA(his) + 11 tRNA(leu) + 6 tRNA(lys) + 3 tRNA(met) + 4 tRNA(phe) + 3 tRNA(pro) + 12 tRNA(ser) + 5 tRNA(thr) + 3 tRNA(trp) + 2 tRNA(tyr) + 9 tRNA(val)  (cytosol)
   Genes: APOC3

10. HMR_5160
   8022 ATP + 262 glycyl-tRNA(gly) + 8023 H2O + 134 L-alanyl-tRNA(ala) + 134 L-arginyl-tRNA(arg) + 138 L-asparaginyl-tRNA(asn) + 176 L-aspartyl-tRNA(asp) + 48 L-cysteinyl-tRNA(cys) + 110 L-glutaminyl-tRNA(gln) + 186 L-glutamyl-tRNA(glu) + 62 L-histidyl-tRNA(his) + 104 L-isoleucyl-tRNA(ile) + 166 L-leucyl-tRNA(leu) + 154 L-lysyl-tRNA(lys) + 48 L-methionyl-tRNA(met) + 98 L-phenylalanyl-tRNA(phe) + 114 L-prolyl-tRNA(pro) + 278 L-seryl-tRNA(ser) + 182 L-threonyl-tRNA(thr) + 60 L-tryptophanyl-tRNA(trp) + 98 L-tyrosyl-tRNA(tyr) + 122 L-valyl-tRNA(val) → 8022 ADP + fibrinogen + 10622 H+ + 8022 Pi + 134 tRNA(ala) + 134 tRNA(arg) + 138 tRNA(asn) + 176 tRNA(asp) + 48 tRNA(cys) + 110 tRNA(gln) + 186 tRNA(glu) + 262 tRNA(gly) + 62 tRNA(his) + 104 tRNA(ile) + 166 tRNA(leu) + 154 tRNA(lys) + 48 tRNA(met) + 98 tRNA(phe) + 114 tRNA(pro) + 278 tRNA(ser) + 182 tRNA(thr) + 60 tRNA(trp) + 98 tRNA(tyr) + 122 tRNA(val)  (cytosol)
   Genes: FGA

11. HMR_5161
   1218 ATP + 31 glycyl-tRNA(gly) + 1219 H2O + 30 L-alanyl-tRNA(ala) + 9 L-arginyl-tRNA(arg) + 21 L-asparaginyl-tRNA(asn) + 25 L-aspartyl-tRNA(asp) + 12 L-cysteinyl-tRNA(cys) + 17 L-glutaminyl-tRNA(gln) + 25 L-glutamyl-tRNA(glu) + 13 L-histidyl-tRNA(his) + 18 L-isoleucyl-tRNA(ile) + 31 L-leucyl-tRNA(leu) + 35 L-lysyl-tRNA(lys) + 5 L-methionyl-tRNA(met) + 8 L-phenylalanyl-tRNA(phe) + 21 L-prolyl-tRNA(pro) + 18 L-seryl-tRNA(ser) + 22 L-threonyl-tRNA(thr) + 8 L-tryptophanyl-tRNA(trp) + 21 L-tyrosyl-tRNA(tyr) + 36 L-valyl-tRNA(val) → 1218 ADP + 1618 H+ + haptoglobin + 1218 Pi + 30 tRNA(ala) + 9 tRNA(arg) + 21 tRNA(asn) + 25 tRNA(asp) + 12 tRNA(cys) + 17 tRNA(gln) + 25 tRNA(glu) + 31 tRNA(gly) + 13 tRNA(his) + 18 tRNA(ile) + 31 tRNA(leu) + 35 tRNA(lys) + 5 tRNA(met) + 8 tRNA(phe) + 21 tRNA(pro) + 18 tRNA(ser) + 22 tRNA(thr) + 8 tRNA(trp) + 21 tRNA(tyr) + 36 tRNA(val)  (cytosol)

12. HMR_5164
   2094 ATP + 52 glycyl-tRNA(gly) + 2095 H2O + 61 L-alanyl-tRNA(ala) + 27 L-arginyl-tRNA(arg) + 34 L-asparaginyl-tRNA(asn) + 45 L-aspartyl-tRNA(asp) + 40 L-cysteinyl-tRNA(cys) + 17 L-glutaminyl-tRNA(gln) + 42 L-glutamyl-tRNA(glu) + 19 L-histidyl-tRNA(his) + 15 L-isoleucyl-tRNA(ile) + 65 L-leucyl-tRNA(leu) + 58 L-lysyl-tRNA(lys) + 10 L-methionyl-tRNA(met) + 28 L-phenylalanyl-tRNA(phe) + 32 L-prolyl-tRNA(pro) + 41 L-seryl-tRNA(ser) + 30 L-threonyl-tRNA(thr) + 8 L-tryptophanyl-tRNA(trp) + 26 L-tyrosyl-tRNA(tyr) + 48 L-valyl-tRNA(val) → m00186c + 2094 ADP + 2790 H+ + 2094 Pi + 61 tRNA(ala) + 27 tRNA(arg) + 34 tRNA(asn) + 45 tRNA(asp) + 40 tRNA(cys) + 17 tRNA(gln) + 42 tRNA(glu) + 52 tRNA(gly) + 19 tRNA(his) + 15 tRNA(ile) + 65 tRNA(leu) + 58 tRNA(lys) + 10 tRNA(met) + 28 tRNA(phe) + 32 tRNA(pro) + 41 tRNA(ser) + 30 tRNA(thr) + 8 tRNA(trp) + 26 tRNA(tyr) + 48 tRNA(val)  (cytosol)
   Genes: TFRC

13. HMR_5165
   951 ATP + 18 glycyl-tRNA(gly) + 952 H2O + 39 L-alanyl-tRNA(ala) + 34 L-arginyl-tRNA(arg) + L-asparaginyl-tRNA(asn) + 11 L-aspartyl-tRNA(asp) + 2 L-cysteinyl-tRNA(cys) + 32 L-glutaminyl-tRNA(gln) + 40 L-glutamyl-tRNA(glu) + 2 L-histidyl-tRNA(his) + 2 L-isoleucyl-tRNA(ile) + 41 L-leucyl-tRNA(leu) + 13 L-lysyl-tRNA(lys) + 8 L-methionyl-tRNA(met) + 4 L-phenylalanyl-tRNA(phe) + 8 L-prolyl-tRNA(pro) + 14 L-seryl-tRNA(ser) + 12 L-threonyl-tRNA(thr) + 8 L-tryptophanyl-tRNA(trp) + 4 L-tyrosyl-tRNA(tyr) + 24 L-valyl-tRNA(val) → 951 ADP + apoE + 1264 H+ + 951 Pi + 39 tRNA(ala) + 34 tRNA(arg) + tRNA(asn) + 11 tRNA(asp) + 2 tRNA(cys) + 32 tRNA(gln) + 40 tRNA(glu) + 18 tRNA(gly) + 2 tRNA(his) + 2 tRNA(ile) + 41 tRNA(leu) + 13 tRNA(lys) + 8 tRNA(met) + 4 tRNA(phe) + 8 tRNA(pro) + 14 tRNA(ser) + 12 tRNA(thr) + 8 tRNA(trp) + 4 tRNA(tyr) + 24 tRNA(val)  (cytosol)
   Genes: APOE

14. HMR_5167
   315 ATP + 5 glycyl-tRNA(gly) + 316 H2O + 8 L-alanyl-tRNA(ala) + 3 L-asparaginyl-tRNA(asn) + 7 L-aspartyl-tRNA(asp) + 5 L-cysteinyl-tRNA(cys) + 5 L-glutaminyl-tRNA(gln) + 10 L-glutamyl-tRNA(glu) + L-histidyl-tRNA(his) + 4 L-isoleucyl-tRNA(ile) + 6 L-leucyl-tRNA(leu) + 12 L-lysyl-tRNA(lys) + 3 L-methionyl-tRNA(met) + 9 L-phenylalanyl-tRNA(phe) + 3 L-prolyl-tRNA(pro) + 7 L-seryl-tRNA(ser) + 4 L-threonyl-tRNA(thr) + L-tryptophanyl-tRNA(trp) + L-tyrosyl-tRNA(tyr) + 11 L-valyl-tRNA(val) → 315 ADP + 415 H+ + 315 Pi + thioredoxin + 8 tRNA(ala) + 3 tRNA(asn) + 7 tRNA(asp) + 5 tRNA(cys) + 5 tRNA(gln) + 10 tRNA(glu) + 5 tRNA(gly) + tRNA(his) + 4 tRNA(ile) + 6 tRNA(leu) + 12 tRNA(lys) + 3 tRNA(met) + 9 tRNA(phe) + 3 tRNA(pro) + 7 tRNA(ser) + 4 tRNA(thr) + tRNA(trp) + tRNA(tyr) + 11 tRNA(val)  (cytosol)

15. HMR_5168
   498 ATP + 10 glycyl-tRNA(gly) + 499 H2O + 11 L-alanyl-tRNA(ala) + 9 L-arginyl-tRNA(arg) + 4 L-asparaginyl-tRNA(asn) + 12 L-aspartyl-tRNA(asp) + 3 L-cysteinyl-tRNA(cys) + 10 L-glutaminyl-tRNA(gln) + 6 L-glutamyl-tRNA(glu) + 3 L-histidyl-tRNA(his) + 9 L-isoleucyl-tRNA(ile) + 15 L-leucyl-tRNA(leu) + 11 L-lysyl-tRNA(lys) + 4 L-methionyl-tRNA(met) + 6 L-phenylalanyl-tRNA(phe) + 12 L-prolyl-tRNA(pro) + 8 L-seryl-tRNA(ser) + 12 L-threonyl-tRNA(thr) + 2 L-tryptophanyl-tRNA(trp) + 2 L-tyrosyl-tRNA(tyr) + 17 L-valyl-tRNA(val) → 498 ADP + 666 H+ + mitothioredoxin + 498 Pi + 11 tRNA(ala) + 9 tRNA(arg) + 4 tRNA(asn) + 12 tRNA(asp) + 3 tRNA(cys) + 10 tRNA(gln) + 6 tRNA(glu) + 10 tRNA(gly) + 3 tRNA(his) + 9 tRNA(ile) + 15 tRNA(leu) + 11 tRNA(lys) + 4 tRNA(met) + 6 tRNA(phe) + 12 tRNA(pro) + 8 tRNA(ser) + 12 tRNA(thr) + 2 tRNA(trp) + 2 tRNA(tyr) + 17 tRNA(val)  (cytosol)

16. HMR_5169
   855 ATP + 21 glycyl-tRNA(gly) + 856 H2O + 21 L-alanyl-tRNA(ala) + 20 L-arginyl-tRNA(arg) + 11 L-asparaginyl-tRNA(asn) + 10 L-aspartyl-tRNA(asp) + 5 L-cysteinyl-tRNA(cys) + 17 L-glutaminyl-tRNA(gln) + 22 L-glutamyl-tRNA(glu) + 6 L-histidyl-tRNA(his) + 10 L-isoleucyl-tRNA(ile) + 31 L-leucyl-tRNA(leu) + 19 L-lysyl-tRNA(lys) + 12 L-methionyl-tRNA(met) + 6 L-phenylalanyl-tRNA(phe) + 12 L-prolyl-tRNA(pro) + 20 L-seryl-tRNA(ser) + 12 L-threonyl-tRNA(thr) + 5 L-tryptophanyl-tRNA(trp) + 4 L-tyrosyl-tRNA(tyr) + 21 L-valyl-tRNA(val) → 855 ADP + 1147 H+ + 855 Pi + STAR + 21 tRNA(ala) + 20 tRNA(arg) + 11 tRNA(asn) + 10 tRNA(asp) + 5 tRNA(cys) + 17 tRNA(gln) + 22 tRNA(glu) + 21 tRNA(gly) + 6 tRNA(his) + 10 tRNA(ile) + 31 tRNA(leu) + 19 tRNA(lys) + 12 tRNA(met) + 6 tRNA(phe) + 12 tRNA(pro) + 20 tRNA(ser) + 12 tRNA(thr) + 5 tRNA(trp) + 4 tRNA(tyr) + 21 tRNA(val)  (cytosol)

17. HMR_5170
   579 ATP + 13 glycyl-tRNA(gly) + 580 H2O + 10 L-alanyl-tRNA(ala) + 4 L-arginyl-tRNA(arg) + 3 L-asparaginyl-tRNA(asn) + 9 L-aspartyl-tRNA(asp) + 8 L-cysteinyl-tRNA(cys) + 4 L-glutaminyl-tRNA(gln) + 11 L-glutamyl-tRNA(glu) + 3 L-histidyl-tRNA(his) + 12 L-isoleucyl-tRNA(ile) + 28 L-leucyl-tRNA(leu) + 11 L-lysyl-tRNA(lys) + 4 L-methionyl-tRNA(met) + 5 L-phenylalanyl-tRNA(phe) + 19 L-prolyl-tRNA(pro) + 20 L-seryl-tRNA(ser) + 10 L-threonyl-tRNA(thr) + 3 L-tryptophanyl-tRNA(trp) + 4 L-tyrosyl-tRNA(tyr) + 12 L-valyl-tRNA(val) → 579 ADP + GM2A + 767 H+ + 579 Pi + 10 tRNA(ala) + 4 tRNA(arg) + 3 tRNA(asn) + 9 tRNA(asp) + 8 tRNA(cys) + 4 tRNA(gln) + 11 tRNA(glu) + 13 tRNA(gly) + 3 tRNA(his) + 12 tRNA(ile) + 28 tRNA(leu) + 11 tRNA(lys) + 4 tRNA(met) + 5 tRNA(phe) + 19 tRNA(pro) + 20 tRNA(ser) + 10 tRNA(thr) + 3 tRNA(trp) + 4 tRNA(tyr) + 12 tRNA(val)  (cytosol)

18. HMR_5171
   975 ATP + 28 glycyl-tRNA(gly) + 976 H2O + 38 L-alanyl-tRNA(ala) + 23 L-arginyl-tRNA(arg) + 5 L-asparaginyl-tRNA(asn) + 14 L-aspartyl-tRNA(asp) + 6 L-cysteinyl-tRNA(cys) + 7 L-glutaminyl-tRNA(gln) + 15 L-glutamyl-tRNA(glu) + 10 L-histidyl-tRNA(his) + 6 L-isoleucyl-tRNA(ile) + 37 L-leucyl-tRNA(leu) + 14 L-lysyl-tRNA(lys) + 14 L-methionyl-tRNA(met) + 10 L-phenylalanyl-tRNA(phe) + 26 L-prolyl-tRNA(pro) + 25 L-seryl-tRNA(ser) + 10 L-threonyl-tRNA(thr) + 3 L-tryptophanyl-tRNA(trp) + 14 L-tyrosyl-tRNA(tyr) + 20 L-valyl-tRNA(val) → 975 ADP + apocytochrome-C + 1308 H+ + 975 Pi + 38 tRNA(ala) + 23 tRNA(arg) + 5 tRNA(asn) + 14 tRNA(asp) + 6 tRNA(cys) + 7 tRNA(gln) + 15 tRNA(glu) + 28 tRNA(gly) + 10 tRNA(his) + 6 tRNA(ile) + 37 tRNA(leu) + 14 tRNA(lys) + 14 tRNA(met) + 10 tRNA(phe) + 26 tRNA(pro) + 25 tRNA(ser) + 10 tRNA(thr) + 3 tRNA(trp) + 14 tRNA(tyr) + 20 tRNA(val)  (cytosol)

19. HMR_5172
   1050 ATP + 18 glycyl-tRNA(gly) + 1051 H2O + 22 L-alanyl-tRNA(ala) + 12 L-arginyl-tRNA(arg) + 12 L-asparaginyl-tRNA(asn) + 26 L-aspartyl-tRNA(asp) + 6 L-cysteinyl-tRNA(cys) + 14 L-glutaminyl-tRNA(gln) + 15 L-glutamyl-tRNA(glu) + 9 L-histidyl-tRNA(his) + 12 L-isoleucyl-tRNA(ile) + 39 L-leucyl-tRNA(leu) + 18 L-lysyl-tRNA(lys) + 8 L-methionyl-tRNA(met) + 20 L-phenylalanyl-tRNA(phe) + 15 L-prolyl-tRNA(pro) + 31 L-seryl-tRNA(ser) + 25 L-threonyl-tRNA(thr) + 7 L-tryptophanyl-tRNA(trp) + 13 L-tyrosyl-tRNA(tyr) + 28 L-valyl-tRNA(val) → 1050 ADP + glycogenin + 1389 H+ + 1050 Pi + 22 tRNA(ala) + 12 tRNA(arg) + 12 tRNA(asn) + 26 tRNA(asp) + 6 tRNA(cys) + 14 tRNA(gln) + 15 tRNA(glu) + 18 tRNA(gly) + 9 tRNA(his) + 12 tRNA(ile) + 39 tRNA(leu) + 18 tRNA(lys) + 8 tRNA(met) + 20 tRNA(phe) + 15 tRNA(pro) + 31 tRNA(ser) + 25 tRNA(thr) + 7 tRNA(trp) + 13 tRNA(tyr) + 28 tRNA(val)  (cytosol)

20. HMR_5173
   1404 ATP + 28 glycyl-tRNA(gly) + 1405 H2O + 31 L-alanyl-tRNA(ala) + 19 L-arginyl-tRNA(arg) + 19 L-asparaginyl-tRNA(asn) + 27 L-aspartyl-tRNA(asp) + 19 L-cysteinyl-tRNA(cys) + 16 L-glutaminyl-tRNA(gln) + 34 L-glutamyl-tRNA(glu) + 13 L-histidyl-tRNA(his) + 29 L-isoleucyl-tRNA(ile) + 47 L-leucyl-tRNA(leu) + 33 L-lysyl-tRNA(lys) + 15 L-methionyl-tRNA(met) + 22 L-phenylalanyl-tRNA(phe) + 20 L-prolyl-tRNA(pro) + 37 L-seryl-tRNA(ser) + 18 L-threonyl-tRNA(thr) + 14 L-tyrosyl-tRNA(tyr) + 27 L-valyl-tRNA(val) → 1404 ADP + 1863 H+ + 1404 Pi + PPARA + 31 tRNA(ala) + 19 tRNA(arg) + 19 tRNA(asn) + 27 tRNA(asp) + 19 tRNA(cys) + 16 tRNA(gln) + 34 tRNA(glu) + 28 tRNA(gly) + 13 tRNA(his) + 29 tRNA(ile) + 47 tRNA(leu) + 33 tRNA(lys) + 15 tRNA(met) + 22 tRNA(phe) + 20 tRNA(pro) + 37 tRNA(ser) + 18 tRNA(thr) + 14 tRNA(tyr) + 27 tRNA(val)  (cytosol)

21. HMR_5174
   1425 ATP + 32 glycyl-tRNA(gly) + 1426 H2O + 34 L-alanyl-tRNA(ala) + 22 L-arginyl-tRNA(arg) + 20 L-asparaginyl-tRNA(asn) + 22 L-aspartyl-tRNA(asp) + 10 L-cysteinyl-tRNA(cys) + 13 L-glutaminyl-tRNA(gln) + 31 L-glutamyl-tRNA(glu) + 16 L-histidyl-tRNA(his) + 25 L-isoleucyl-tRNA(ile) + 38 L-leucyl-tRNA(leu) + 35 L-lysyl-tRNA(lys) + 7 L-methionyl-tRNA(met) + 21 L-phenylalanyl-tRNA(phe) + 20 L-prolyl-tRNA(pro) + 43 L-seryl-tRNA(ser) + 25 L-threonyl-tRNA(thr) + 9 L-tryptophanyl-tRNA(trp) + 17 L-tyrosyl-tRNA(tyr) + 35 L-valyl-tRNA(val) → 1425 ADP + 1904 H+ + LPL + 1425 Pi + 34 tRNA(ala) + 22 tRNA(arg) + 20 tRNA(asn) + 22 tRNA(asp) + 10 tRNA(cys) + 13 tRNA(gln) + 31 tRNA(glu) + 32 tRNA(gly) + 16 tRNA(his) + 25 tRNA(ile) + 38 tRNA(leu) + 35 tRNA(lys) + 7 tRNA(met) + 21 tRNA(phe) + 20 tRNA(pro) + 43 tRNA(ser) + 25 tRNA(thr) + 9 tRNA(trp) + 17 tRNA(tyr) + 35 tRNA(val)  (cytosol)

22. PROTEIN BS
   0.6 alanine + 0.377 arginine + 0.2881 asparagine + 0.359 aspartate + 0.145 cysteine + 0.386 glutamate + 0.322 glutamine + 0.538 glycine + 0.143 histidine + 0.324 isoleucine + 0.564 leucine + 0.57 lysine + 0.138 methionine + 0.219 phenylalanine + 0.313 proline + 0.43 serine + 0.386 threonine + 0.044 tryptophan + 0.182 tyrosine + 0.416 valine → [protein]  (cytosol)

23. (No1)
   2430 ATP [cytosol] + 62 glycyl-tRNA(gly) [cytosol] + 2431 H2O [cytosol] + 37 L-alanyl-tRNA(ala) [cytosol] + 42 L-arginyl-tRNA(arg) [cytosol] + 40 L-asparaginyl-tRNA(asn) [cytosol] + 36 L-aspartyl-tRNA(asp) [cytosol] + 48 L-cysteinyl-tRNA(cys) [cytosol] + 31 L-glutaminyl-tRNA(gln) [cytosol] + 56 L-glutamyl-tRNA(glu) [cytosol] + 24 L-histidyl-tRNA(his) [cytosol] + 22 L-isoleucyl-tRNA(ile) [cytosol] + 48 L-leucyl-tRNA(leu) [cytosol] + 49 L-lysyl-tRNA(lys) [cytosol] + 11 L-methionyl-tRNA(met) [cytosol] + 21 L-phenylalanyl-tRNA(phe) [cytosol] + 69 L-prolyl-tRNA(pro) [cytosol] + 56 L-seryl-tRNA(ser) [cytosol] + 61 L-threonyl-tRNA(thr) [cytosol] + 19 L-tryptophanyl-tRNA(trp) [cytosol] + 30 L-tyrosyl-tRNA(tyr) [cytosol] + 48 L-valyl-tRNA(val) [cytosol] + 2.3148e-06 prot_P00747 [extracellular] → 2430 ADP [cytosol] + 3239 H+ [cytosol] + 2430 Pi [cytosol] + plasminogen [cytosol] + 37 tRNA(ala) [cytosol] + 42 tRNA(arg) [cytosol] + 40 tRNA(asn) [cytosol] + 36 tRNA(asp) [cytosol] + 48 tRNA(cys) [cytosol] + 31 tRNA(gln) [cytosol] + 56 tRNA(glu) [cytosol] + 62 tRNA(gly) [cytosol] + 24 tRNA(his) [cytosol] + 22 tRNA(ile) [cytosol] + 48 tRNA(leu) [cytosol] + 49 tRNA(lys) [cytosol] + 11 tRNA(met) [cytosol] + 21 tRNA(phe) [cytosol] + 69 tRNA(pro) [cytosol] + 56 tRNA(ser) [cytosol] + 61 tRNA(thr) [cytosol] + 19 tRNA(trp) [cytosol] + 30 tRNA(tyr) [cytosol] + 48 tRNA(val) [cytosol]
   Genes: PLG

24. (No1)
   1866 ATP [cytosol] + 49 glycyl-tRNA(gly) [cytosol] + 1867 H2O [cytosol] + 42 L-alanyl-tRNA(ala) [cytosol] + 44 L-arginyl-tRNA(arg) [cytosol] + 25 L-asparaginyl-tRNA(asn) [cytosol] + 35 L-aspartyl-tRNA(asp) [cytosol] + 26 L-cysteinyl-tRNA(cys) [cytosol] + 26 L-glutaminyl-tRNA(gln) [cytosol] + 51 L-glutamyl-tRNA(glu) [cytosol] + 13 L-histidyl-tRNA(his) [cytosol] + 22 L-isoleucyl-tRNA(ile) [cytosol] + 51 L-leucyl-tRNA(leu) [cytosol] + 29 L-lysyl-tRNA(lys) [cytosol] + 9 L-methionyl-tRNA(met) [cytosol] + 21 L-phenylalanyl-tRNA(phe) [cytosol] + 33 L-prolyl-tRNA(pro) [cytosol] + 38 L-seryl-tRNA(ser) [cytosol] + 36 L-threonyl-tRNA(thr) [cytosol] + 14 L-tryptophanyl-tRNA(trp) [cytosol] + 21 L-tyrosyl-tRNA(tyr) [cytosol] + 37 L-valyl-tRNA(val) [cytosol] + 9.9705e-07 prot_P00734 [extracellular] → 1866 ADP [cytosol] + 2475 H+ [cytosol] + 1866 Pi [cytosol] + prothrombin [cytosol] + 42 tRNA(ala) [cytosol] + 44 tRNA(arg) [cytosol] + 25 tRNA(asn) [cytosol] + 35 tRNA(asp) [cytosol] + 26 tRNA(cys) [cytosol] + 26 tRNA(gln) [cytosol] + 51 tRNA(glu) [cytosol] + 49 tRNA(gly) [cytosol] + 13 tRNA(his) [cytosol] + 22 tRNA(ile) [cytosol] + 51 tRNA(leu) [cytosol] + 29 tRNA(lys) [cytosol] + 9 tRNA(met) [cytosol] + 21 tRNA(phe) [cytosol] + 33 tRNA(pro) [cytosol] + 38 tRNA(ser) [cytosol] + 36 tRNA(thr) [cytosol] + 14 tRNA(trp) [cytosol] + 21 tRNA(tyr) [cytosol] + 37 tRNA(val) [cytosol]
   Genes: F2

25. (No1)
   801 ATP [cytosol] + 11 glycyl-tRNA(gly) [cytosol] + 802 H2O [cytosol] + 23 L-alanyl-tRNA(ala) [cytosol] + 17 L-arginyl-tRNA(arg) [cytosol] + 5 L-asparaginyl-tRNA(asn) [cytosol] + 16 L-aspartyl-tRNA(asp) [cytosol] + 19 L-glutaminyl-tRNA(gln) [cytosol] + 30 L-glutamyl-tRNA(glu) [cytosol] + 6 L-histidyl-tRNA(his) [cytosol] + 41 L-leucyl-tRNA(leu) [cytosol] + 22 L-lysyl-tRNA(lys) [cytosol] + 4 L-methionyl-tRNA(met) [cytosol] + 8 L-phenylalanyl-tRNA(phe) [cytosol] + 10 L-prolyl-tRNA(pro) [cytosol] + 16 L-seryl-tRNA(ser) [cytosol] + 12 L-threonyl-tRNA(thr) [cytosol] + 5 L-tryptophanyl-tRNA(trp) [cytosol] + 7 L-tyrosyl-tRNA(tyr) [cytosol] + 15 L-valyl-tRNA(val) [cytosol] + 0.049603 prot_P13497 [extracellular] → 801 ADP [cytosol] + apoA1 [cytosol] + 1061 H+ [cytosol] + 801 Pi [cytosol] + 23 tRNA(ala) [cytosol] + 17 tRNA(arg) [cytosol] + 5 tRNA(asn) [cytosol] + 16 tRNA(asp) [cytosol] + 19 tRNA(gln) [cytosol] + 30 tRNA(glu) [cytosol] + 11 tRNA(gly) [cytosol] + 6 tRNA(his) [cytosol] + 41 tRNA(leu) [cytosol] + 22 tRNA(lys) [cytosol] + 4 tRNA(met) [cytosol] + 8 tRNA(phe) [cytosol] + 10 tRNA(pro) [cytosol] + 16 tRNA(ser) [cytosol] + 12 tRNA(thr) [cytosol] + 5 tRNA(trp) [cytosol] + 7 tRNA(tyr) [cytosol] + 15 tRNA(val) [cytosol]
   Genes: BMP1